Nifurtimox Drug Metabolism Action Pathway (SMP0144788, PW146456)

Organism: Homo sapiens
Category: Metabolite Pathway / Drug Action